Organism: Escherichia coli K-12
Category: Metabolite Pathway / Metabolic
Propagated by homology from SMP0641473

Description
Phospholipids are membrane components in E. coli. The major phospholipids of E. coli are phosphatidylethanolamine, phosphatidylglycerol, and cardiolipin. All phospholipids contain sn-glycerol-3-phosphate esterified with fatty acids at the sn-1 and sn-2 positions. The reaction starts from a glycerone phosphate (dihydroxyacetone phosphate) produced in glycolysis. The glycerone phosphate is transformed into an sn-glycerol 3-phosphate (glycerol 3 phosphate) by NADPH-driven glycerol-3-phosphate dehydrogenase. sn-Glycerol 3-phosphate is transformed to a 1-acyl-sn-glycerol 3-phosphate (lysophosphatidic acid). This can be achieved by an sn-glycerol-3-phosphate acyltransferase that interacts either with a long-chain acyl-CoA or with an acyl-[acp]. The 1-acyl-sn-glycerol 3-phosphate is transformed into a 1,2-diacyl-sn-glycerol 3-phosphate (phosphatidic acid) through a 1-acylglycerol-3-phosphate O-acyltransferase. This compound is then converted into a CPD-diacylglycerol through a CTP phosphatidate cytididyltransferase. CPD-diacylglycerol can be transformed either into an L-1-phosphatidylserine or an L-1-phosphatidylglycerol-phosphate through a phosphatidylserine synthase or a phosphatidylglycerophosphate synthase, respectively. The L-1-phosphatidylserine transforms into L-1-phosphatidylethanolamine through a phosphatidylserine decarboxylase. On the other hand, L-1-phosphatidylglycerol-phosphate gets transformed into an L-1-phosphatidyl-glycerol through a phosphatidylglycerophosphatase. These 2 products combine to produce a cardiolipin and an ethanolamine. The L-1 phosphatidyl-glycerol can also interact with cardiolipin synthase resulting in a glycerol and a cardiolipin.

References
PMID 8041620, PMID 9278503, PMID 16738553, PMID 10074094, PMID 6251087, PMID 6997313, PMID 1557036, PMID 2995358, PMID 2002065, PMID 9205837, PMID 3042771, PMID 7610040, PMID 2846511, PMID 8940025, PMID 9097039, PMID 2846510, PMID 8905232

Pathway: Cardiolipin Biosynthesis CL(16:1(9Z)/16:1(9Z)/14:0/19:0cycw7) (SMP0672878)